Terpenoid backbone biosynthesis in Homo sapiens
Subsystem of model (SysBioChalmers/EnzymeConstrained_humanModels), a genome-scale metabolic model of Homo sapiens. It holds 15 reactions and 12 genes.

- farnesyl-PP + 7 isopentenyl-pPP -> all-trans-decaprenyl-diphosphate + 7 PPi in the cytosol. HMR_6901 (EC 2.5.1.91), encoded by PDSS1 or PDSS2.
- 4-hydroxybenzoate + all-trans-decaprenyl-diphosphate -> 3-decaprenyl-4-hydroxybenzoate + PPi in the mitochondria. HMR_6903 (EC 2.5.1.39), encoded by COQ2.
- 3-decaprenyl-4-hydroxybenzoate + H+ + NADPH + O2 -> 3,4-dihydroxy-5-all-trans-decaprenylbenzoate + H2O + NADP+ in the mitochondria. HMR_6904 (EC 1.14.13.-), encoded by COQ6.
- 3,4-dihydroxy-5-all-trans-decaprenylbenzoate + SAM -> 3-methoxy-4-hydroxy-5-all-trans-decaprenylbenzoate + H+ + SAH in the mitochondria. HMR_6905 (EC 2.1.1.114), encoded by COQ3.
- 3-methoxy-4-hydroxy-5-all-trans-decaprenylbenzoate + H+ -> 2-methoxy-6-(all-trans-decaprenyl)phenol + CO2 in the mitochondria. HMR_6906 (EC 4.1.1.-), no gene assigned.
- 2-methoxy-6-(all-trans-decaprenyl)phenol + 3 H+ + NADPH + O2 -> 2-methoxy-6-all trans-decaprenyl-2-methoxy-1,4-benzoquinol + H2O + NADP+ in the mitochondria. HMR 6907 (EC 1.14.13.-), encoded by COQ6.
- 2-methoxy-6-all trans-decaprenyl-2-methoxy-1,4-benzoquinol + SAM -> 6-methoxy-3-methyl-2-all-trans-decaprenyl-1,4-benzoquinol + H+ + SAH in the mitochondria. 2-Methoxy-6-Polyprenyl-1, 4-Benzoquinol Methylase (EC 2.1.1.201), encoded by COQ5.
- 6-methoxy-3-methyl-2-all-trans-decaprenyl-1,4-benzoquinol + H+ + NADPH + O2 -> 3-demethylubiquinol-10 + H2O + NADP+ in the mitochondria. HMR 6909 (EC 1.14.-.-), encoded by COQ7.
- 3-demethylubiquinol-10 + SAM -> 2 H+ + SAH + ubiquinol in the mitochondria. 3-Demethylubiquinol 3-O-Methyltransferase (EC 2.1.1.64), encoded by COQ3.
- cysteine -> [protein]-L-cysteine + H2O in the cytosol. HMR_7165, no gene assigned.
- [protein]-L-cysteine + farnesyl-PP -> PPi + S-farnesyl-protein in the cytosol. HMR_7166 (EC 2.5.1.58), encoded by FNTA and FNTB.
- H2O + S-farnesyl-protein -> [protein C terminal]-S-farnesyl-L-cysteine in the cytosol. HMR_7167 (EC 3.4.22.-), encoded by ZMPSTE24.
- [protein C terminal]-S-farnesyl-L-cysteine + SAM -> [protein C terminal]-S-farnesyl-L-cysteine-methyl ester + H+ + SAH in the cytosol. HMR_7168 (EC 2.1.1.100), encoded by ICMT.
- [protein C terminal]-S-farnesyl-L-cysteine-methyl ester + H2O -> farnesylcysteine in the cytosol. HMR_7169, no gene assigned.
- farnesylcysteine + H2O + O2 -> 2-trans,6-trans-farnesal + cysteine + H2O2 in the cytosol. HMR_7170 (EC 1.8.3.5, 1.8.3.6), encoded by PCYOX1.

Genes: PDSS1, PDSS2, COQ2, COQ6, COQ3, COQ5, COQ7, FNTA, FNTB, ZMPSTE24, ICMT, PCYOX1